One subsystem of KBase model GCF_000011645.1, a genome-scale metabolic model of Bacillus licheniformis DSM 13 = ATCC 14580: 13 reactions and 13 genes.
The model file names no subsystems; reactions are grouped by the subsystem or pathway that their identifiers have in BiGG, VMH, KEGG or MetaCyc, so a group may be only a fragment of its pathway.

1. 2-Methyl-3-oxopropanoate:NAD+ oxidoreductase (CoA-propanoylating), EC 1.2.1.27
   NAD + CoA + 3-Oxo-2-methylpropanoate <-> NADH + CO2 + Propionyl-CoA  (cytosol)
   Genes: TRNA_RS42410 or TRNA_RS31905

2. propanoyl-CoA:oxaloacetate C-propanoyltransferase (thioester-hydrolysing, 1-carboxyethyl-forming), EC 2.3.3.5, 4.1.3.31
   H2O + Oxaloacetate + Propionyl-CoA -> CoA + H+ + 2-Methylcitrate  (cytosol)
   Genes: TRNA_RS41635

3. 2-Hydroxybutane-1,2,3-tricarboxylate hydro-lyase, EC 4.2.1.79
   2-Methylcitrate <-> H2O + cis-2-Methylaconitate  (cytosol)
   Genes: TRNA_RS41640

4. (2S,3R)-3-Hydroxybutane-1,2,3-tricarboxylate hydro-lyase, EC 4.2.1.99
   Methylisocitrate <-> H2O + cis-2-Methylaconitate  (cytosol)
   Genes: TRNA_RS31630

5. propanoyl-CoA:formate C-propanoyltransferase, EC 2.3.1.-, 2.3.1.54
   CoA + 2-Oxobutyrate <-> Formate + Propionyl-CoA  (cytosol)
   Genes: TRNA_RS32050

6. propanoyl-CoA:phosphate propanoyltransferase, EC 2.3.1.-, 2.3.1.222, 2.3.1.8
   Phosphate + Propionyl-CoA <-> CoA + Propionyl phosphate  (cytosol)
   Genes: TRNA_RS41155

7. ATP:propanoate phosphotransferase, EC 2.7.2.1, 2.7.2.15
   ATP + Propionate <-> ADP + Propionyl phosphate  (cytosol)
   Genes: TRNA_RS36770

8. Propanoate:CoA ligase (ADP-forming), EC 6.2.1.13
   ATP + CoA + Propionate <-> ADP + Phosphate + Propionyl-CoA  (cytosol)
   Genes: TRNA_RS36920

9. (2S,3R)-3-hydroxybutane-1,2,3-tricarboxylate pyruvate-lyase (succinate-forming), EC 4.1.3.30
   Methylisocitrate <-> Pyruvate + Succinate  (cytosol)
   Genes: TRNA_RS41645

10. glycerone-phosphate phosphate-lyase (methylglyoxal-forming), EC 4.2.3.3
   Glycerone-phosphate -> Phosphate + 2-Oxopropanal  (cytosol)
   Genes: TRNA_RS33335

11. ATP:propanoate adenylyltransferase, EC 6.2.1.1, 6.2.1.17
   PPi + Propionyladenylate -> ATP + Propionate  (cytosol)
   Genes: TRNA_RS36920

12. Propionyladenylate:CoA propionyltransferase, EC 6.2.1.1, 6.2.1.17
   CoA + Propionyladenylate -> AMP + H+ + Propionyl-CoA  (cytosol)
   Genes: TRNA_RS36920

13. Acetoacetyl-CoA:acetate CoA-transferase, EC 2.8.3.-, 2.8.3.8
   Acetate + Acetoacetyl-CoA <-> Acetyl-CoA + Acetoacetate  (cytosol)
   Genes: TRNA_RS32905 and TRNA_RS32910

Subsystem: Propanoate metabolism